Plant polysaccharide degradation in Enterococcus casseliflavus EC20
Subsystem of AGORA2 Enterococcus casseliflavus EC20, a genome-scale metabolic model of Enterococcus casseliflavus EC20, version 2.01. It holds 10 reactions and 32 genes.

1. UDP-apiose:apigenin 7-O-beta-D-glucoside 2-O-beta-D-apiofuranosyltransferase
   Apigenin 7-O-beta-D-glucoside + UDP-apiose ⇌ Apigenin 7-O-[beta-D-apiosyl-(1->2)-beta-D-glucoside] + H+ + UDP  (cytosol)
   Genes: ECBG_RS0114020

2. arabinotriose arabinosidase, EC 3.2.1.55
   Arabinotriose + 2 H2O → 3 L-arabinose  (extracellular space)
   Genes: (WP_015508891.1 or WP_015508892.1 or ECBG_RS0114075 or WP_015510292.1) or ECBG_RS0113945

3. ATP:L-arabinose 1-phosphotransferase
   L-arabinose + ATP ⇌ ADP + beta-L-Arabinose 1-phosphate  (cytosol)
   Genes: ECBG_RS0116040 or WP_015509179.1

4. Inulin degradation by beta-2->1-fructanase
   29 H2O + Chicory inulin → 29 D-Fructose + D-glucose  (cytosol)

5. a-galactosidase (stachyose), EC 3.2.1.22
   H2O + Stachyose ⇌ D-Galactose + Raffinose  (cytosol)
   Genes: ECBG_RS0114315 or ECBG_RS0100945 or ECBG_RS0100465 or WP_015509362.1 or WP_015508932.1

6. Raffinose galactohydrolase, EC 3.2.1.22
   H2O + Raffinose → D-Galactose + Sucrose  (cytosol)
   Genes: WP_015508932.1 or WP_015509362.1 or ECBG_RS0114315 or ECBG_RS0100945 or ECBG_RS0100465

7. sucrose hydrolyzing enzyme, EC 3.2.1.26
   H2O + Sucrose → D-Fructose + D-glucose  (cytosol)
   Genes: (ECBG_RS0100560 or ECBG_RS0115625 or WP_015509226.1 or ECBG_RS0116360 or ECBG_RS0109375 or ECBG_RS0115150 or WP_015509122.1 or WP_015509308.1) or (ECBG_RS0109395 or WP_015510286.1 or ECBG_RS0108515 or ECBG_RS0109415 or WP_015510406.1)

8. raffinose hydrolyzing enzyme, EC 3.2.1.26
   H2O + Raffinose → D-Fructose + Melibiose  (cytosol)
   Genes: ECBG_RS0111185 or ECBG_RS0100315

9. a-galactosidase (melibiose), EC 3.2.1.22
   H2O + Melibiose → D-Galactose + D-glucose  (cytosol)
   Genes: WP_015508932.1 or WP_015509362.1 or ECBG_RS0100465 or ECBG_RS0100945 or ECBG_RS0114315

10. Vicianin hydrolase
   Benzaldehyde cyanohydrin + Vicianose ⇌ H2O + (R)-Vicianin  (cytosol)
   Genes: ECBG_RS0109865 or WP_005227470.1 or ECBG_RS0114370 or ECBG_RS0105180

Genes: ECBG_RS0114020, WP_015508891.1, WP_015508892.1, ECBG_RS0114075, WP_015510292.1, ECBG_RS0113945, ECBG_RS0116040, WP_015509179.1, WP_015508932.1, WP_015509362.1, ECBG_RS0100465, ECBG_RS0100945, ECBG_RS0114315, ECBG_RS0111185, ECBG_RS0100315, ECBG_RS0100560, ECBG_RS0115625, WP_015509226.1, ECBG_RS0116360, ECBG_RS0109375, ECBG_RS0115150, WP_015509122.1, WP_015509308.1, ECBG_RS0109395, WP_015510286.1, ECBG_RS0108515, ECBG_RS0109415, WP_015510406.1, ECBG_RS0109865, WP_005227470.1, ECBG_RS0114370, ECBG_RS0105180